One subsystem of AGORA2 Bacillus thuringiensis serovar chinensis CT 43, a genome-scale metabolic model of Bacillus thuringiensis serovar chinensis CT 43, version 2.01: 183 reactions and 120 genes.

reaction | equation | compartment | EC | gene rule | PMID
Demand for ATP, Cytosolic | ATP + Water => ADP + proton + hydrogenphosphate | cytosol | - | - | -
DNA replication | => DNA replication | cytosol | - | CT43_RS00165 and CT43_RS01680 and CT43_RS00025 and CT43_RS00110 and CT43_RS01685 and CT43_RS17935 and CT43_RS00005 and CT43_RS19340 and (CT43_RS11680 or CT43_RS07580 or CT43_RS28030 or CT43_RS18535 or CT43_RS28895) and (CT43_RS10815 or CT43_RS27810) and (CT43_RS25140 or CT43_RS23145) and CT43_RS21860 and CT43_RS20510 and CT43_RS23270 and (CT43_RS13625 or CT43_RS00010 or CT43_RS29395) and unknown gene and CT43_RS19415 and CT43_RS20505 and unknown gene and CT43_RS19520 and CT43_RS17930 and unknown gene and (CT43_RS29165 or CT43_RS21715) | -
Protein biosynthesis | => Protein biosynthesis | cytosol | - | CT43_RS21790 and CT43_RS19215 and CT43_RS19395 and CT43_RS00585 and CT43_RS00690 and CT43_RS23115 and CT43_RS00735 and CT43_RS00775 and CT43_RS00545 and CT43_RS19465 and CT43_RS27885 and CT43_RS00745 and CT43_RS00645 and CT43_RS00610 and CT43_RS00495 and (CT43_RS23540 or CT43_RS25885) and CT43_RS00620 and CT43_RS19375 and CT43_RS00615 and CT43_RS00725 and CT43_RS00700 and CT43_RS00670 and CT43_RS00680 and CT43_RS00075 and CT43_RS19310 and CT43_RS00600 and CT43_RS22250 and CT43_RS00630 and CT43_RS23955 and unknown gene and CT43_RS22445 and CT43_RS00665 and CT43_RS21855 and CT43_RS00625 and CT43_RS22510 and CT43_RS27790 and unknown gene and CT43_RS00550 and CT43_RS00605 and unknown gene and CT43_RS00695 and (CT43_RS19665 or CT43_RS10860) and CT43_RS00655 and CT43_RS01755 and (CT43_RS21955 or CT43_RS21580 or CT43_RS31390) and CT43_RS00685 and CT43_RS00770 and CT43_RS27805 and CT43_RS19510 and CT43_RS00640 and unknown gene and CT43_RS00730 and CT43_RS23055 and CT43_RS00580 and CT43_RS27815 and CT43_RS00675 and CT43_RS00555 and unknown gene and CT43_RS23050 and CT43_RS23045 and CT43_RS01750 and CT43_RS00200 and (CT43_RS16585 or CT43_RS05990) and CT43_RS22435 and CT43_RS00650 and (CT43_RS22245 or CT43_RS10890) and CT43_RS00405 and CT43_RS27090 and CT43_RS00635 and CT43_RS19805 and (CT43_RS27250 or CT43_RS10845) and CT43_RS00505 and CT43_RS01760 and (CT43_RS11725 or CT43_RS23130) and CT43_RS23525 and CT43_RS22175 and CT43_RS23120 | -
RNA transcription | => RNA transcription | cytosol | - | CT43_RS19420 and CT43_RS07710 and CT43_RS00740 and CT43_RS21710 and CT43_RS00570 and CT43_RS27755 and CT43_RS00565 and unknown gene and CT43_RS27880 and CT43_RS19380 and CT43_RS27750 and CT43_RS19255 and unknown gene | -
Boundary reactions, cytosol, leaves the system: 4-Hydroxy-benzyl alcohol; 5-deoxyribose; 5-Methylthio-D-ribose; S-Adenosyl-4-methylthio-2-oxobutanoate; Hydroquinone; Sodium; Biotin; 5-Deoxyadenosine; teichuronic acid (GlcA + GalNac, 45 repeating unit); [ThiS protein].
Boundary reactions, cytosol, both ways: 4,5-dihydroxy-2,3-pentanedione; Produced biomass; Peptidoglycan polymer (n-1 subunits); Sulfur; Thiocarboxy-[ThiS protein].
Boundary reactions, extracellular space, both ways: 1,2-Diacyl-sn-glycerol (dioctadecanoyl, n-C18:0); 2-Hydroxyphenylacetate; (3,4-dihydroxyphenyl)acetate; 3-Hydroxyphenylacetate; 4-Aminobutanoate; 5-Aminosalicylic Acid (Mesalamine); 5-Fluorouracil; 5-Methylthioadenosine; 7-Aminoclonazepam; L-cysteate(1-); Tyr-194 of apo-glycogenin protein (primer for glycogen synthesis); Acetate; N-Acetyl-5-Aminosalicylic Acid; Acetoacetate; Acetaldehyde; N-acetyl-D-glucosamine; N-Acetylisoniazid; (R)-Acetoin; Adenosylcobalamin; D-alanine; L-alanine; L-alanyl-L-aspartate; L-alanyl-L-glutamine; L-alanyl-L-glutamate; L-alanylglycine; L-alanyl-L-histidine; L-alanyl-L-leucine; L-alanyl-L-threonine; 7-Amino Nitrozepam; Arbutin; L-arginine; Arsenobetaine; arsenite; arsenate; L-aspartate; (R)-3-hydroxybutyrate; Biotin; Butyrate; butanesulfonate; benzoate; Benzamide; calcium(2+); Cadmium; cellobiose; L-cysteinylglycine; Chloramphenicol; Choline; Citrate; Chloride; Carbon dioxide; Co2+; crotonobetaine; Cu2+; L-cysteine; Clonazepam; Dextrin; Gemcitabine; 2,2-Difluorodeoxyuridine; 2-deoxy-D-ribose; ethanesulfonate; Ethanol; 5-Fluorocytosine; Fe2+; Fe3+; Ferrichrome; Folate; Formate; D-Fructose; galactitol; D-Glucosamine; gamma-butyrobetaine; glycolaldehyde; D-glucose; D-gluconate; L-glutamine; L-glutamate; Glycine; Glycyl-L-asparagine; Glycyl-L-aspartate; glycine betaine; Glycerol; Glycerol 3-phosphate; Gly-Cys; Glycyl-L-glutamine; Glycyl-L-glutamate; glycogen, structure 2 (glycogenin-1,6-{7[1,4-Glc], 4[1,4-Glc]}); glycogen, structure 4 (glycogenin-1,6-{2[1,4-Glc], [1,4-Glc]}); glycogen, structure 5 (glycogenin-2[1,4-Glc]); Glycylleucine; Glycyl-L-methionine; Glycylphenylalanine; Glycylproline; Glycyl-L-tyrosine; proton; Water; hexanesulfonate; Hg2+; Hypoxanthine; L-isoleucine; Isethionic acid; Isoniazid; potassium; L-lactate; L-leucine; L-lysine; Maltose; Maltohexaose; maltotriose; D-Mannose; methanol; D-Methionine; L-methionine; L-methionyl-L-alanine; L-methionine-R-sulfoxide; L-Methionine Sulfoxide; magnesium; Mn2+; D-Mannitol; Molybdate; 3-(n-Morpholino)Propanesulfonic Acid; Menaquinone 8; methanesulfonate; Sodium; Nicotinate; Nitrosochloramphenicol; Ammonium; NMN; Nitrite; Nitrate; Nitrazepam, Benzalin, Neozepam; O2; Ornithine; oxalate(2-); Lead; Protoheme; hydrogenphosphate; Pimelate; (R)-Pantothenate; Diphosphate; L-proline; Putrescine; R406; R788 (Fostamatinib); D-ribose; Riboflavin; Salicin; D-glucitol; D-serine; L-serine; sulfate.
Boundary reactions, extracellular space, both ways: Spermidine; starch, structure 1 (1,6-{7[1,4-Glc], 4[1,4-Glc]}); starch, structure 2 (1,6-{2[1,4-Glc], [1,4-Glc]}); Succinate; Sucrose; sulfoacetate; Taurine; Thiamin; Trehalose; thiosulfate(2-); uracil; L-valine; Xanthine; Zinc.

Genes: CT43_RS00165, CT43_RS01680, CT43_RS00025, CT43_RS00110, CT43_RS01685, CT43_RS17935, CT43_RS00005, CT43_RS19340, CT43_RS11680, CT43_RS07580, CT43_RS28030, CT43_RS18535, CT43_RS28895, CT43_RS10815, CT43_RS27810, CT43_RS25140, CT43_RS23145, CT43_RS21860, CT43_RS20510, CT43_RS23270, CT43_RS13625, CT43_RS00010, CT43_RS29395, CT43_RS19415, CT43_RS20505, CT43_RS19520, CT43_RS17930, CT43_RS29165, CT43_RS21715, CT43_RS21790, CT43_RS19215, CT43_RS19395, CT43_RS00585, CT43_RS00690, CT43_RS23115, CT43_RS00735, CT43_RS00775, CT43_RS00545, CT43_RS19465, CT43_RS27885, CT43_RS00745, CT43_RS00645, CT43_RS00610, CT43_RS00495, CT43_RS23540, CT43_RS25885, CT43_RS00620, CT43_RS19375, CT43_RS00615, CT43_RS00725, CT43_RS00700, CT43_RS00670, CT43_RS00680, CT43_RS00075, CT43_RS19310, CT43_RS00600, CT43_RS22250, CT43_RS00630, CT43_RS23955, CT43_RS22445, CT43_RS00665, CT43_RS21855, CT43_RS00625, CT43_RS22510, CT43_RS27790, CT43_RS00550, CT43_RS00605, CT43_RS00695, CT43_RS19665, CT43_RS10860, CT43_RS00655, CT43_RS01755, CT43_RS21955, CT43_RS21580, CT43_RS31390, CT43_RS00685, CT43_RS00770, CT43_RS27805, CT43_RS19510, CT43_RS00640, CT43_RS00730, CT43_RS23055, CT43_RS00580, CT43_RS27815, CT43_RS00675, CT43_RS00555, CT43_RS23050, CT43_RS23045, CT43_RS01750, CT43_RS00200, CT43_RS16585, CT43_RS05990, CT43_RS22435, CT43_RS00650, CT43_RS22245, CT43_RS10890, CT43_RS00405, CT43_RS27090, CT43_RS00635, CT43_RS19805, CT43_RS27250, CT43_RS10845, CT43_RS00505, CT43_RS01760, CT43_RS11725, CT43_RS23130, CT43_RS23525, CT43_RS22175, CT43_RS23120, CT43_RS19420, CT43_RS07710, CT43_RS00740, CT43_RS21710, CT43_RS00570, CT43_RS27755, CT43_RS00565, CT43_RS27880, CT43_RS19380, CT43_RS27750, CT43_RS19255

Subsystem: Exchange/demand reaction